One subsystem of 2702.501 (emmamglass/bacterialvaginosis_interactions), a genome-scale metabolic model of Gardnerella vaginalis: 7 reactions and 5 genes.
The model file names no subsystems; reactions are grouped by the subsystem or pathway that their identifiers have in BiGG, VMH, KEGG or MetaCyc, so a group may be only a fragment of its pathway.
Gene identifiers with a prefix, such as gva:HMPREF0424_1286, appear to be sequence matches in KEGG and can belong to other species.

- Glycine -> Iminoglycine + 2 H+ in the cytosol. glycine oxidase (EC 1.4.3.19), encoded by gva:HMPREF0424_1286.
- Toxopyrimidine + ATP <-> ADP + H+ + 4-Amino-5-phosphomethyl-2-methylpyrimidine in the cytosol. Hydroxymethylpyrimidine Kinase (Phosphorylating) (EC 2.7.1.49), encoded by gva:HMPREF0424_1159.
- 4-Amino-5-phosphomethyl-2-methylpyrimidine + ATP <-> 4-Amino-2-methyl-5-diphosphomethylpyrimidine + ADP in the cytosol. Hydroxymethylpyrimidine Phosphokinase (EC 2.7.4.7), encoded by gva:HMPREF0424_1159.
- 4-Methyl-5--2-hydroxyethyl-thiazole + ATP <-> 4-Methyl-5--2-phosphoethyl-thiazole + ADP + H+ in the cytosol. Hydroxyethylthiazole Kinase (EC 2.7.1.50), encoded by gva:HMPREF0424_1158.
- Thiamin + ATP <-> AMP + TPP + H+ in the cytosol. Thiamine Pyrophosphokinase (EC 2.7.6.2), encoded by gva:HMPREF0424_0473.
- H2O + TPP <-> Phosphate + H+ + Thiamine phosphate in the cytosol. Thiamin Diphosphate Phosphohydrolase (EC 3.6.1.15), encoded by psuu:Psuf_007680.
- Thiamine phosphate + H2O -> Phosphate + H+ + Thiamin in the cytosol. Rxnqt-4191.D (EC 3.1.3.-, 3.1.3.100, 3.1.3.2), encoded by psuu:Psuf_007680.

Genes: gva:HMPREF0424_0473, gva:HMPREF0424_1286, gva:HMPREF0424_1159, gva:HMPREF0424_1158, psuu:Psuf_007680

Subsystem: Thiamine metabolism